A KEGG organism pathway
Organism: Clostridium botulinum A ATCC 3502 (Prokaryotes > Bacteria > Clostridia > Clostridium)
Genes are placed on KEGG's reference pathway by orthology. The organism may not use every step.
Only part of this genome's gene assignments is listed here.

## Reaction sequence 1
1) 5-Phospho-alpha-D-ribose 1-diphosphate => 1-(5-Phospho-D-ribosyl)-ATP. 1-(5-Phospho-D-ribosyl)-ATP + Diphosphate <=> ATP + 5-Phospho-alpha-D-ribose 1-diphosphate (R01071, EC 2.4.2.17). Catalysed by ATP phosphoribosyltransferase: hisG (CBO1566); ATP phosphoribosyltransferase regulatory subunit: hisZ (CBO1565).
2) 1-(5-Phospho-D-ribosyl)-ATP => Phosphoribosyl-AMP. 1-(5-Phospho-D-ribosyl)-ATP + H2O <=> Phosphoribosyl-AMP + Diphosphate (R04035, EC 3.6.1.31). Catalysed by phosphoribosyl-ATP pyrophosphohydrolase: hisE (CBO1574).
3) Phosphoribosyl-AMP => 5-(5-Phospho-D-ribosylaminoformimino)-1-(5-phosphoribosyl)-imidazole-4-carboxamide. Phosphoribosyl-AMP + H2O <=> 5-(5-Phospho-D-ribosylaminoformimino)-1-(5-phosphoribosyl)-imidazole-4-carboxamide (R04037, EC 3.5.4.19). Catalysed by phosphoribosyl-AMP cyclohydrolase: hisI (CBO1573).
4) 5-(5-Phospho-D-ribosylaminoformimino)-1-(5-phosphoribosyl)-imidazole-4-carboxamide <=> N-(5'-Phospho-D-1'-ribulosylformimino)-5-amino-1-(5''-phospho-D-ribosyl)-4-imidazolecarboxamide (R04640, EC 5.3.1.16). Catalysed by phosphoribosylformimino-5-aminoimidazole carboxamide ribotide isomerase: hisA (CBO1570).
5) N-(5'-Phospho-D-1'-ribulosylformimino)-5-amino-1-(5''-phospho-D-ribosyl)-4-imidazolecarboxamide => D-erythro-1-(Imidazol-4-yl)glycerol 3-phosphate. N-(5'-Phospho-D-1'-ribulosylformimino)-5-amino-1-(5''-phospho-D-ribosyl)-4-imidazolecarboxamide + L-Glutamine <=> D-erythro-1-(Imidazol-4-yl)glycerol 3-phosphate + 1-(5'-Phosphoribosyl)-5-amino-4-imidazolecarboxamide + L-Glutamate (R04558, EC 4.3.2.10). Catalysed by imidazole glycerol-phosphate synthase subunit HisF: hisF (CBO1572); imidazole glycerol-phosphate synthase subunit HisH: hisH (CBO1569).
6) D-erythro-1-(Imidazol-4-yl)glycerol 3-phosphate => 3-(Imidazol-4-yl)-2-oxopropyl phosphate. D-erythro-1-(Imidazol-4-yl)glycerol 3-phosphate <=> 3-(Imidazol-4-yl)-2-oxopropyl phosphate + H2O (R03457, EC 4.2.1.19). Catalysed by imidazoleglycerol-phosphate dehydratase: hisB (CBO1568).
7) 3-(Imidazol-4-yl)-2-oxopropyl phosphate => L-Histidinol phosphate. L-Histidinol phosphate + 2-Oxoglutarate <=> 3-(Imidazol-4-yl)-2-oxopropyl phosphate + L-Glutamate (R03243, EC 2.6.1.9). Catalysed by histidinol-phosphate aminotransferase: hisC (CBO1571).
8) L-Histidinol phosphate => L-Histidinol. L-Histidinol phosphate + H2O <=> L-Histidinol + Orthophosphate (R03013, EC 3.1.3.15). Catalysed by histidinol-phosphatase (PHP family): CBO2571.
9) L-Histidinol => L-Histidinal. L-Histidinol + NAD+ <=> L-Histidinal + NADH + H+ (R03012, EC 1.1.1.23). Catalysed by histidinol dehydrogenase: hisD (CBO1567).
10) L-Histidinal => L-Histidine. L-Histidinal + H2O + NAD+ <=> L-Histidine + NADH + H+ (R01163, EC 1.1.1.23). Catalysed by histidinol dehydrogenase: hisD.

## Reaction sequence 2
1) Glycerone phosphate <=> D-Glyceraldehyde 3-phosphate. D-Glyceraldehyde 3-phosphate <=> Glycerone phosphate (R01015, EC 5.3.1.1). Catalysed by triosephosphate isomerase (TIM): tpiA (CBO0228).
2) D-Glyceraldehyde 3-phosphate <=> 3-Phospho-D-glyceroyl phosphate. D-Glyceraldehyde 3-phosphate + Orthophosphate + NAD+ <=> 3-Phospho-D-glyceroyl phosphate + NADH + H+ (R01061, EC 1.2.1.12, 1.2.1.59). Catalysed by glyceraldehyde 3-phosphate dehydrogenase (phosphorylating): gap1 (CBO0226); glyceraldehyde-3-phosphate dehydrogenase (NAD(P)+) (phosphorylating): gapA2 (CBO1095). Alternatively: D-Glyceraldehyde 3-phosphate + Orthophosphate + NADP+ <=> 3-Phospho-D-glyceroyl phosphate + NADPH + H+ (R01063, EC 1.2.1.59). Catalysed by glyceraldehyde-3-phosphate dehydrogenase (NAD(P)+) (phosphorylating): gapA2.
3) 3-Phospho-D-glyceroyl phosphate <=> 3-Phospho-D-glycerate. ATP + 3-Phospho-D-glycerate <=> ADP + 3-Phospho-D-glyceroyl phosphate (R01512, EC 2.7.2.3). Catalysed by phosphoglycerate kinase: pgK (CBO0227).
4) 3-Phospho-D-glycerate <=> 2-Phospho-D-glycerate. 2-Phospho-D-glycerate <=> 3-Phospho-D-glycerate (R01518, EC 5.4.2.12). Catalysed by 2,3-bisphosphoglycerate-independent phosphoglycerate mutase: gpmI (CBO0229).
5) 2-Phospho-D-glycerate <=> Phosphoenolpyruvate. 2-Phospho-D-glycerate <=> Phosphoenolpyruvate + H2O (R00658, EC 4.2.1.11). Catalysed by enolase 1/2/3: eno (CBO0230).
6) Phosphoenolpyruvate => Pyruvate. ATP + Pyruvate <=> ADP + Phosphoenolpyruvate (R00200, EC 2.7.1.40). Catalysed by pyruvate kinase: pykF (CBO3372).

## Reaction sequence 3
1) L-Aspartate => 4-Phospho-L-aspartate. ATP + L-Aspartate <=> ADP + 4-Phospho-L-aspartate (R00480, EC 2.7.2.4). Catalysed by aspartate kinase: lysC (CBO1640), CBO2410, lysC (CBO3337).
2) 4-Phospho-L-aspartate => L-Aspartate 4-semialdehyde. L-Aspartate 4-semialdehyde + Orthophosphate + NADP+ <=> 4-Phospho-L-aspartate + NADPH + H+ (R02291, EC 1.2.1.11). Catalysed by aspartate-semialdehyde dehydrogenase: asd (CBO3151).
3) L-Aspartate 4-semialdehyde => L-Homoserine. L-Homoserine + NAD+ <=> L-Aspartate 4-semialdehyde + NADH + H+ (R01773, EC 1.1.1.3). Catalysed by homoserine dehydrogenase: hom (CBO1641), hom (CBO1875). Alternatively: L-Homoserine + NADP+ <=> L-Aspartate 4-semialdehyde + NADPH + H+ (R01775, EC 1.1.1.3). Catalysed by homoserine dehydrogenase: hom.
4) L-Homoserine => O-Phospho-L-homoserine. ATP + L-Homoserine <=> ADP + O-Phospho-L-homoserine (R01771, EC 2.7.1.39). Catalysed by homoserine kinase: thrB (CBO1639).
5) O-Phospho-L-homoserine => L-Threonine. O-Phospho-L-homoserine + H2O <=> L-Threonine + Orthophosphate (R01466, EC 4.2.3.1). Catalysed by threonine synthase: thrC (CBO1638).

## Reaction sequence 4
1) D-Fructose 6-phosphate + D-Glyceraldehyde 3-phosphate <=> D-Erythrose 4-phosphate + D-Xylulose 5-phosphate (R01067, EC 2.2.1.1). Catalysed by transketolase: tkt' (CBO3394), tkt (CBO3395).
2) D-Erythrose 4-phosphate + D-Fructose 6-phosphate <=> Sedoheptulose 7-phosphate + D-Glyceraldehyde 3-phosphate. Sedoheptulose 7-phosphate + D-Glyceraldehyde 3-phosphate <=> D-Erythrose 4-phosphate + D-Fructose 6-phosphate (R08575, EC 2.2.1.2). Catalysed by transaldolase: tal (CBO1292), CBO2153.
3) Sedoheptulose 7-phosphate + D-Glyceraldehyde 3-phosphate <=> D-Ribose 5-phosphate + D-Xylulose 5-phosphate (R01641, EC 2.2.1.1). Catalysed by transketolase: tkt', tkt.
4) D-Xylulose 5-phosphate <=> D-Ribulose 5-phosphate. D-Ribulose 5-phosphate <=> D-Xylulose 5-phosphate (R01529, EC 5.1.3.1). Catalysed by ribulose-phosphate 3-epimerase: CBO2502.
5) D-Ribulose 5-phosphate <=> D-Ribose 5-phosphate. D-Ribose 5-phosphate <=> D-Ribulose 5-phosphate (R01056, EC 5.3.1.6). Catalysed by ribose 5-phosphate isomerase B: rpiB (CBO0144).

## Reaction sequence 5
1) Oxaloacetate + Acetyl-CoA => Citrate. Citrate + CoA <=> Acetyl-CoA + H2O + Oxaloacetate (R00351, EC 2.3.3.3). Catalysed by citrate (Re)-synthase: CBO0417.
2) Citrate => Isocitrate. Citrate <=> cis-Aconitate + H2O (R01325, EC 4.2.1.3). Catalysed by aconitate hydratase: CBO0418. Then: Isocitrate <=> cis-Aconitate + H2O (R01900, EC 4.2.1.3). Catalysed by aconitate hydratase: CBO0418. Alternatively: Citrate <=> Isocitrate (R01324, EC 4.2.1.3). Catalysed by aconitate hydratase: CBO0418.
3) Isocitrate => 2-Oxoglutarate. Isocitrate + NAD+ <=> 2-Oxoglutarate + CO2 + NADH + H+ (R00709, EC 1.1.1.41). Catalysed by isocitrate dehydrogenase (NAD+): CBO0419.

## Reaction sequence 6
1) Carbamoyl phosphate + L-Ornithine => L-Citrulline. Carbamoyl phosphate + L-Ornithine <=> Orthophosphate + L-Citrulline (R01398, EC 2.1.3.3). Catalysed by ornithine carbamoyltransferase: arcB (CBO2593).
2) L-Citrulline + L-Aspartate => N-(L-Arginino)succinate. ATP + L-Citrulline + L-Aspartate <=> AMP + Diphosphate + N-(L-Arginino)succinate (R01954, EC 6.3.4.5). Catalysed by argininosuccinate synthase: argG (CBO2670).
3) N-(L-Arginino)succinate => L-Arginine + Fumarate. N-(L-Arginino)succinate <=> Fumarate + L-Arginine (R01086, EC 4.3.2.1). Catalysed by argininosuccinate lyase: argH (CBO2669).

## Reaction sequence 7
1) L-Serine => O-Acetyl-L-serine. L-Serine + Acetyl-CoA <=> O-Acetyl-L-serine + CoA (R00586, EC 2.3.1.30). Catalysed by serine O-acetyltransferase: cysE (CBO0206).
2) O-Acetyl-L-serine + Hydrogen sulfide => L-Cysteine. O-Acetyl-L-serine + Hydrogen sulfide <=> L-Cysteine + Acetate (R00897, EC 2.5.1.47). Catalysed by cysteine synthase: cysK1 (CBO0205), cysK (CBO0724), cysK2 (CBO1179).

## Reaction sequence 8 (genes listed for only part of it)
1) L-Aspartate => 4-Phospho-L-aspartate. Reaction R00480 (lysC, CBO2410), as in step 1 of reaction sequence 3.
2) 4-Phospho-L-aspartate => L-Aspartate 4-semialdehyde. Reaction R02291 (asd), as in step 2 of reaction sequence 3.
3) L-Aspartate 4-semialdehyde => (2S,4S)-4-Hydroxy-2,3,4,5-tetrahydrodipicolinate. L-Aspartate 4-semialdehyde + Pyruvate <=> (2S,4S)-4-Hydroxy-2,3,4,5-tetrahydrodipicolinate + H2O (R10147, EC 4.3.3.7). Catalysed by 4-hydroxy-tetrahydrodipicolinate synthase: dapA (CBO3152).
4) (2S,4S)-4-Hydroxy-2,3,4,5-tetrahydrodipicolinate => 2,3,4,5-Tetrahydrodipicolinate. 2,3,4,5-Tetrahydrodipicolinate + NAD+ + H2O <=> (2S,4S)-4-Hydroxy-2,3,4,5-tetrahydrodipicolinate + NADH + H+ (R04198, EC 1.17.1.8). Catalysed by 4-hydroxy-tetrahydrodipicolinate reductase: dapB (CBO0791), dapB (CBO3153). Alternatively: 2,3,4,5-Tetrahydrodipicolinate + NADP+ + H2O <=> (2S,4S)-4-Hydroxy-2,3,4,5-tetrahydrodipicolinate + NADPH + H+ (R04199, EC 1.17.1.8). Catalysed by 4-hydroxy-tetrahydrodipicolinate reductase: dapB.
5) 2,3,4,5-Tetrahydrodipicolinate => N-Succinyl-2-L-amino-6-oxoheptanedioate. Succinyl-CoA + 2,3,4,5-Tetrahydrodipicolinate + H2O <=> CoA + N-Succinyl-2-L-amino-6-oxoheptanedioate (R04365, EC 2.3.1.117). Catalysed by 2,3,4,5-tetrahydropyridine-2,6-dicarboxylate N-succinyltransferase: CBO3156.
6) N-Succinyl-2-L-amino-6-oxoheptanedioate => N-Succinyl-LL-2,6-diaminoheptanedioate. Reaction R04475.
7) N-Succinyl-LL-2,6-diaminoheptanedioate => LL-2,6-Diaminoheptanedioate. N-Succinyl-LL-2,6-diaminoheptanedioate + H2O <=> Succinate + LL-2,6-Diaminoheptanedioate (R02734, EC 3.5.1.18). Catalysed by succinyl-diaminopimelate desuccinylase: CBO3343.
8) LL-2,6-Diaminoheptanedioate <=> meso-2,6-Diaminoheptanedioate (R02735, EC 5.1.1.7). Catalysed by diaminopimelate epimerase: dapF (CBO1912).
9) meso-2,6-Diaminoheptanedioate => L-Lysine. meso-2,6-Diaminoheptanedioate <=> L-Lysine + CO2 (R00451, EC 4.1.1.20). Catalysed by diaminopimelate decarboxylase: lysA (CBO3336).

## Reaction sequence 9 (genes listed for only part of it)
1) L-Aspartate => 4-Phospho-L-aspartate. Reaction R00480 (lysC, CBO2410), as in step 1 of reaction sequence 3.
2) 4-Phospho-L-aspartate => L-Aspartate 4-semialdehyde. Reaction R02291 (asd), as in step 2 of reaction sequence 3.
3) L-Aspartate 4-semialdehyde => L-Homoserine. Reaction R01773 (hom), as in step 3 of reaction sequence 3. Alternatively: Reaction R01775 (hom), as in step 3 of reaction sequence 3.
4) L-Homoserine => O-Succinyl-L-homoserine. Succinyl-CoA + L-Homoserine <=> CoA + O-Succinyl-L-homoserine (R01777, EC 2.3.1.46). Catalysed by homoserine O-succinyltransferase/O-acetyltransferase: metA (CBO1874).
5) O-Succinyl-L-homoserine => L-Cystathionine. Reaction R03260.
6) From the product of step 3: L-Homoserine => O-Phospho-L-homoserine. Reaction R01771 (thrB), as in step 4 of reaction sequence 3.
7) O-Phospho-L-homoserine => L-Cystathionine. Reaction R13363.
8) L-Cystathionine => L-Homocysteine. L-Cystathionine + H2O <=> L-Homocysteine + Ammonia + Pyruvate (R01286, EC 4.4.1.13). Catalysed by cysteine-S-conjugate beta-lyase: metC (CBO0726); cysteine-S-conjugate beta-lyase: CBO1400, CBO1963.
9) L-Homocysteine => L-Methionine. 5-Methyltetrahydrofolate + L-Homocysteine <=> Tetrahydrofolate + L-Methionine (R00946, EC 2.1.1.13). Catalysed by 5-methyltetrahydrofolate--homocysteine methyltransferase: metH (CBO1623).

## Reaction sequence 10 (genes listed for only part of it)
1) Phosphoenolpyruvate + D-Erythrose 4-phosphate => 2-Dehydro-3-deoxy-D-arabino-heptonate 7-phosphate. Phosphoenolpyruvate + D-Erythrose 4-phosphate + H2O <=> 2-Dehydro-3-deoxy-D-arabino-heptonate 7-phosphate + Orthophosphate (R01826, EC 2.5.1.54). Catalysed by 3-deoxy-7-phosphoheptulonate synthase: CBO1472.
2) 2-Dehydro-3-deoxy-D-arabino-heptonate 7-phosphate => 3-Dehydroquinate. 2-Dehydro-3-deoxy-D-arabino-heptonate 7-phosphate <=> 3-Dehydroquinate + Orthophosphate (R03083, EC 4.2.3.4). Catalysed by 3-dehydroquinate synthase: aroB (CBO1470), aroB (CBO2145).
3) 3-Dehydroquinate => 3-Dehydroshikimate. 3-Dehydroquinate <=> 3-Dehydroshikimate + H2O (R03084, EC 4.2.1.10). Catalysed by 3-dehydroquinate dehydratase II: aroQ (CBO1898).
4) 3-Dehydroshikimate => Shikimate. Reaction R02413.
5) Shikimate => Shikimate 3-phosphate. ATP + Shikimate <=> ADP + Shikimate 3-phosphate (R02412, EC 2.7.1.71). Catalysed by shikimate kinase: aroK (CBO1899).
6) Shikimate 3-phosphate => 5-O-(1-Carboxyvinyl)-3-phosphoshikimate. Phosphoenolpyruvate + Shikimate 3-phosphate <=> Orthophosphate + 5-O-(1-Carboxyvinyl)-3-phosphoshikimate (R03460, EC 2.5.1.19). Catalysed by 3-phosphoshikimate 1-carboxyvinyltransferase: aroA (CBO1473).
7) 5-O-(1-Carboxyvinyl)-3-phosphoshikimate => Chorismate. 5-O-(1-Carboxyvinyl)-3-phosphoshikimate <=> Chorismate + Orthophosphate (R01714, EC 4.2.3.5). Catalysed by chorismate synthase: CBO3015.

## Reaction sequence 11 (genes listed for only part of it)
1) L-Threonine => 2-Oxobutanoate. L-Threonine <=> 2-Oxobutanoate + Ammonia (R00996, EC 4.3.1.19). Catalysed by threonine dehydratase: tdcB (CBO3502).
2) 2-Oxobutanoate => (S)-2-Aceto-2-hydroxybutanoate. Reaction R08648.
3) (S)-2-Aceto-2-hydroxybutanoate => (R)-3-Hydroxy-3-methyl-2-oxopentanoate. Reaction R05069.
4) (R)-3-Hydroxy-3-methyl-2-oxopentanoate => (R)-2,3-Dihydroxy-3-methylpentanoate. Reaction R05068.
5) (R)-2,3-Dihydroxy-3-methylpentanoate => (S)-3-Methyl-2-oxopentanoic acid. (R)-2,3-Dihydroxy-3-methylpentanoate <=> (S)-3-Methyl-2-oxopentanoic acid + H2O (R05070, EC 4.2.1.9). Catalysed by dihydroxy-acid dehydratase: CBO0291.
6) (S)-3-Methyl-2-oxopentanoic acid <=> L-Isoleucine. L-Isoleucine + 2-Oxoglutarate <=> (S)-3-Methyl-2-oxopentanoic acid + L-Glutamate (R02199, EC 2.6.1.42). Catalysed by branched-chain amino acid aminotransferase: CBO2756.

## Reaction sequence 12 (genes listed for only part of it)
1) L-Methionine => S-Adenosyl-L-methionine. Orthophosphate + Diphosphate + S-Adenosyl-L-methionine <=> ATP + L-Methionine + H2O (R00177, EC 2.5.1.6). Catalysed by S-adenosylmethionine synthetase: metK (CBO0168).
2) S-Adenosyl-L-methionine => S-Adenosyl-L-homocysteine. Reaction R10404.
3) S-Adenosyl-L-homocysteine => S-Ribosyl-L-homocysteine. S-Adenosyl-L-homocysteine + H2O <=> S-Ribosyl-L-homocysteine + Adenine (R00194, EC 3.2.2.9). Catalysed by adenosylhomocysteine nucleosidase: mtnN (CBO1471).
4) S-Ribosyl-L-homocysteine => L-Homocysteine. S-Ribosyl-L-homocysteine <=> (S)-4,5-Dihydroxypentane-2,3-dione + L-Homocysteine (R01291, EC 4.4.1.21). Catalysed by S-ribosylhomocysteine lyase: luxS (CBO0725).
5) L-Homocysteine => L-Cystathionine. Reaction R10305.
6) L-Cystathionine => L-Cysteine. Reaction R01001.

## Reaction sequence 13 (genes listed for only part of it)
1) D-Ribulose 5-phosphate + Formaldehyde <=> D-arabino-Hex-3-ulose 6-phosphate. Reaction R05338.
2) D-arabino-Hex-3-ulose 6-phosphate <=> D-Fructose 6-phosphate. Reaction R05339.
3) D-Fructose 6-phosphate <=> D-Fructose 1,6-bisphosphate. ATP + D-Fructose 6-phosphate <=> ADP + D-Fructose 1,6-bisphosphate (R00756, EC 2.7.1.11). Catalysed by 6-phosphofructokinase 1: pfkA (CBO3373).
4) D-Fructose 1,6-bisphosphate <=> D-Glyceraldehyde 3-phosphate. D-Fructose 1,6-bisphosphate <=> Glycerone phosphate + D-Glyceraldehyde 3-phosphate (R01068, EC 4.1.2.13). Catalysed by fructose-bisphosphate aldolase, class II: CBO0193.

## Further reactions
* (R)-2,3-Dihydroxy-3-methylbutanoate => 3-Methyl-2-oxobutanoic acid. (R)-2,3-Dihydroxy-3-methylbutanoate <=> 3-Methyl-2-oxobutanoic acid + H2O (R04441, EC 4.2.1.9). Catalysed by dihydroxy-acid dehydratase: CBO0291.
* 3-Methyl-2-oxobutanoic acid <=> L-Valine. L-Valine + 2-Oxoglutarate <=> 3-Methyl-2-oxobutanoic acid + L-Glutamate (R01214, EC 2.6.1.42). Catalysed by branched-chain amino acid aminotransferase: CBO2756.
* (S)-1-Pyrroline-5-carboxylate => L-Proline. L-Proline + NADP+ <=> (S)-1-Pyrroline-5-carboxylate + NADPH + H+ (R01251, EC 1.5.1.2). Catalysed by pyrroline-5-carboxylate reductase: proC (CBO3182).
* 3-Phospho-D-glycerate <=> 3-Phosphonooxypyruvate. 3-Phospho-D-glycerate + NAD+ <=> 3-Phosphonooxypyruvate + NADH + H+ (R01513, EC 1.1.1.95). Catalysed by D-3-phosphoglycerate dehydrogenase / 2-oxoglutarate reductase: serA (CBO1127).
* Chorismate <=> Prephenate (R01715, EC 5.4.99.5). Catalysed by chorismate mutase: aroH (CBO1809); chorismate mutase: CBO3010.
* Phenylpyruvate => L-Phenylalanine. L-Phenylalanine + 2-Oxoglutarate <=> Phenylpyruvate + L-Glutamate (R00694, EC 2.6.1.1, 2.6.1.9). Catalysed by aspartate aminotransferase: aspC (CBO1804), aspC (CBO2399); histidinol-phosphate aminotransferase: hisC; aspartate aminotransferase: CBO1014.
* 3-(4-Hydroxyphenyl)pyruvate => L-Tyrosine. L-Tyrosine + 2-Oxoglutarate <=> 3-(4-Hydroxyphenyl)pyruvate + L-Glutamate (R00734, EC 2.6.1.1, 2.6.1.9). Catalysed by aspartate aminotransferase: aspC; histidinol-phosphate aminotransferase: hisC; aspartate aminotransferase: CBO1014.
* D-Ribose 5-phosphate => 5-Phospho-alpha-D-ribose 1-diphosphate. ATP + D-Ribose 5-phosphate <=> AMP + 5-Phospho-alpha-D-ribose 1-diphosphate (R01049, EC 2.7.6.1). Catalysed by ribose-phosphate pyrophosphokinase: prsA (CBO3544).
* Pyruvate => Oxaloacetate. ATP + Pyruvate + HCO3- <=> ADP + Orthophosphate + Oxaloacetate (R00344, EC 6.4.1.1). Catalysed by pyruvate carboxylase: CBO3312.
* L-Aspartate <=> Oxaloacetate. L-Aspartate + 2-Oxoglutarate <=> Oxaloacetate + L-Glutamate (R00355, EC 2.6.1.1). Catalysed by aspartate aminotransferase: aspC; aspartate aminotransferase: CBO1014.
* L-Aspartate => L-Alanine. L-Aspartate <=> L-Alanine + CO2 (R00397, EC 4.1.1.12). Catalysed by aspartate 4-decarboxylase: asdA (CBO1166).
* L-Aspartate => L-Asparagine. ATP + L-Aspartate + Ammonia <=> AMP + Diphosphate + L-Asparagine (R00483, EC 6.3.1.1). Catalysed by aspartate--ammonia ligase: asnA (CBO1504).
* L-Aspartate => L-Asparagine. ATP + L-Aspartate + L-Glutamine + H2O <=> AMP + Diphosphate + L-Asparagine + L-Glutamate (R00578, EC 6.3.5.4). Catalysed by asparagine synthase (glutamine-hydrolysing): CBO2706.
* L-Glutamate => L-Glutamine. ATP + L-Glutamate + Ammonia <=> ADP + Orthophosphate + L-Glutamine (R00253, EC 6.3.1.2). Catalysed by glutamine synthetase: glnA (CBO3563).
* L-Glutamine => L-Glutamate. 2 L-Glutamate + NADP+ <=> L-Glutamine + 2-Oxoglutarate + NADPH + H+ (R00114, EC 1.4.1.13). Catalysed by glutamate synthase (NADPH) small chain: gltD (CBO1645), CBO3304.
* L-Threonine <=> Glycine. L-Threonine <=> Glycine + Acetaldehyde (R00751, EC 4.1.2.48). Catalysed by threonine aldolase: CBO2233.
* Glycine <=> L-Serine. 5,10-Methylenetetrahydrofolate + Glycine + H2O <=> Tetrahydrofolate + L-Serine (R00945, EC 2.1.2.1). Catalysed by glycine hydroxymethyltransferase: glyA (CBO2595).
* L-Serine => Pyruvate. L-Serine <=> Pyruvate + Ammonia (R00220, EC 4.3.1.17, 4.3.1.19). Catalysed by L-serine dehydratase: sdhB (CBO1214), sdhA (CBO1215); threonine dehydratase: tdcB.
* (S)-1-Pyrroline-5-carboxylate => L-Proline. L-Proline + NAD+ <=> (S)-1-Pyrroline-5-carboxylate + NADH + H+ (R01248, EC 1.5.1.2). Catalysed by pyrroline-5-carboxylate reductase: proC.
* O-Phospho-L-serine => L-Cysteine. O-Phospho-L-serine + Hydrogen sulfide <=> L-Cysteine + Orthophosphate (R07274, EC 2.5.1.47). Catalysed by cysteine synthase: cysK1, cysK, cysK2.
* L-Histidinol => L-Histidine. L-Histidinol + 2 NAD+ + H2O <=> L-Histidine + 2 NADH + 2 H+ (R01158, EC 1.1.1.23). Catalysed by histidinol dehydrogenase: hisD.
* L-Leucine <=> 4-Methyl-2-oxopentanoate. L-Leucine + 2-Oxoglutarate <=> 4-Methyl-2-oxopentanoate + L-Glutamate (R01090, EC 2.6.1.42). Catalysed by branched-chain amino acid aminotransferase: CBO2756.

Name of this pathway: Biosynthesis of amino acids - Clostridium botulinum A ATCC 3502
KEGG pathway cbo01230
Class: Pathway map

## Modules complete in this genome
* Cysteine biosynthesis, serine => cysteine (M00021)
* Histidine biosynthesis, PRPP => histidine (M00026)
* Citrate cycle, first carbon oxidation, oxaloacetate => 2-oxoglutarate (M00010)
* Glycolysis, core module involving three-carbon compounds (M00002)
* PRPP biosynthesis, ribose-5P => PRPP (M00005)
* Pentose phosphate pathway, non-oxidative phase, fructose-6P => ribose-5P (M00007)
* Threonine biosynthesis, aspartate => homoserine => threonine (M00018)
* Arginine biosynthesis, ornithine => arginine (M00844)
